One subsystem of SRR22360833_bin.5 (ParkinsonLab/Chicken_microbiome), a genome-scale metabolic model of an organism or community that the file does not name: 9 reactions and 1 gene.
The model file names no subsystems; reactions are grouped by the subsystem or pathway that their identifiers have in BiGG, VMH, KEGG or MetaCyc, so a group may be only a fragment of its pathway.

1. D-Fructose 6-phosphate:D-glyceraldehyde-3-phosphate glycolaldehyde transferase, EC 2.2.1.1
   D-fructose-6-phosphate + Glyceraldehyde3-phosphate <=> D-Xylulose5-phosphate + D-Erythrose4-phosphate  (cytosol)
   Genes: k141_51391_1217_3163

2. Sedoheptulose-7-phosphate:D-glyceraldehyde-3-phosphate glycolaldehyde transferase, EC 2.2.1.1
   Glyceraldehyde3-phosphate + Sedoheptulose7-phosphate <=> D-Xylulose5-phosphate + ribose-5-phosphate  (cytosol)
   Genes: k141_51391_1217_3163

3. sedoheptulose-7-phosphate:D-glyceraldehyde-3-phosphate glycolaldehydetransferase, EC 2.2.1.1
   ribose-5-phosphate + Aminofructose 6-phosphate <=> Sedoheptulose7-phosphate + Iminoerythrose 4-phosphate  (cytosol)
   Genes: k141_51391_1217_3163

4. D-Sedoheptulose-7-phosphate:thiamin diphosphate glycolaldehydetransferase, EC 2.2.1.1
   Sedoheptulose7-phosphate + TPP <=> ribose-5-phosphate + 2-(1,2-Dihydroxyethyl)-TPP  (cytosol)
   Genes: k141_51391_1217_3163

5. D-xylulose-5-phosphate:thiamin diphosphate glycolaldehydetransferase, EC 2.2.1.1
   D-Xylulose5-phosphate + TPP <=> Glyceraldehyde3-phosphate + 2-(1,2-Dihydroxyethyl)-TPP  (cytosol)
   Genes: k141_51391_1217_3163

6. Sedoheptulose-7-phosphate:D-glyceraldehyde-3-phosphate glycolaldehyde transferase, EC 2.2.1.1
   Glyceraldehyde3-phosphate + Sedoheptulose7-phosphate <=> D-Xylulose5-phosphate + alpha-D-Ribose 5-phosphate  (cytosol)
   Genes: k141_51391_1217_3163

7. beta-D-Fructose 6-phosphate:D-glyceraldehyde-3-phosphate glycolaldehyde transferase, EC 2.2.1.1
   Glyceraldehyde3-phosphate + 6-O-phosphonato-beta-D-fructofuranose <=> D-Xylulose5-phosphate + D-Erythrose4-phosphate  (cytosol)
   Genes: k141_51391_1217_3163

8. sedoheptulose-7-phosphate:D-glyceraldehyde-3-phosphate glycolaldehydetransferase, EC 2.2.1.1
   Aminofructose 6-phosphate + alpha-D-Ribose 5-phosphate <=> Sedoheptulose7-phosphate + Iminoerythrose 4-phosphate  (cytosol)
   Genes: k141_51391_1217_3163

9. D-Sedoheptulose-7-phosphate:thiamin diphosphate glycolaldehydetransferase, EC 2.2.1.1
   Sedoheptulose7-phosphate + TPP <=> 2-(1,2-Dihydroxyethyl)-TPP + alpha-D-Ribose 5-phosphate  (cytosol)
   Genes: k141_51391_1217_3163

Subsystem: pentose phosphate pathway (non-oxidative branch) II